S64_minglc_871_04-11-2021 (andreas-wagner-uzh/community-assembly-2022): C5-Branched dibasic acid metabolism
Organism: an organism or community that the file does not name
5 reactions.
The model file names no subsystems; reactions are grouped by the subsystem or pathway that their identifiers have in BiGG, VMH, KEGG or MetaCyc, so a group may be only a fragment of its pathway.

1. Succinyl-CoA:citramalate CoA-transferase (R03154)
   Succinyl-CoA + S-Citramalate <=> Succinate + L-Citramalyl-CoA  (cytosol)

2. Acetyl-CoA:citramalate CoA-transferase (R03153)
   Acetyl-CoA + S-Citramalate <=> Acetate + L-Citramalyl-CoA  (cytosol)

3. rxn02624 (R03695)
   H2O + Mesaconyl-CoA => CoA + Mesaconate  (cytosol)

4. rxn02806 (R03995)
   H2O + Parapyruvate => CO2 + 2 H+ + D-Citramalate  (cytosol)

5. 2-Hydroxyglutarate glyoxylate-lyase (CoA-propanoylating) (R00932)
   H2O + glx + Propionyl-CoA => CoA + 2-Hydroxyglutarate  (cytosol)